Lactobacillus casei A2-362 (Tjmoutinho/Lactobacillus): Transport
Organism: Lacticaseibacillus casei
113 reactions and 115 genes.
The model file names no subsystems; reactions are grouped by the subsystem or pathway that their identifiers have in BiGG, VMH, KEGG or MetaCyc, so a group may be only a fragment of its pathway.

- 2 H+ [cytosol] + H2 [cytosol] + Ubiquinone-8 [cytosol] -> 2 H+ [extracellular] + Ubiquinol-8 [cytosol]. hydrogenase (ubiquinone-8: 2 protons) (EC 1.18.99.1), encoded by 1051653_._4_._peg_._1515 or 1051653_._4_._peg_._1516 or 1051653_._4_._peg_._3257.
- H2O [cytosol] + ATP [cytosol] + L-methionine R-oxide [extracellular] -> ADP [cytosol] + Phosphate [cytosol] + H+ [cytosol] + L-methionine R-oxide [cytosol]. L-methionine R-oxide transport via ABC system, encoded by (1051653_._4_._peg_._1188 or 1051653_._4_._peg_._755 or 1051653_._4_._peg_._757) and 1051653_._4_._peg_._759.
- H2O [cytosol] + ATP [cytosol] + Pb [cytosol] -> ADP [cytosol] + Phosphate [cytosol] + H+ [cytosol] + Pb [extracellular]. Lead (Pb+2) ABC transporter, encoded by 1051653_._4_._peg_._1722 or 1051653_._4_._peg_._2197 or 1051653_._4_._peg_._2426 or 1051653_._4_._peg_._802.
- Glycine [extracellular] + H+ [extracellular] <-> Glycine [cytosol] + H+ [cytosol]. glycine transport in/out via proton symport (EC 2.A.3.1.-), encoded by 1051653_._4_._peg_._2141.
- H2O [cytosol] + ATP [cytosol] + L-alanylglycine [extracellular] -> ADP [cytosol] + Phosphate [cytosol] + H+ [cytosol] + L-alanylglycine [cytosol]. oligopeptide-transporting ATPase (EC 3.6.3.23, 3.A.1.5.-), encoded by (1051653_._4_._peg_._2685 or 1051653_._4_._peg_._2777 or 1051653_._4_._peg_._3045) or (1051653_._4_._peg_._2688 or 1051653_._4_._peg_._2775 or 1051653_._4_._peg_._3043) or (1051653_._4_._peg_._2686 or 1051653_._4_._peg_._2776 or 1051653_._4_._peg_._3046) or (1051653_._4_._peg_._1337 or 1051653_._4_._peg_._1793 or 1051653_._4_._peg_._2773 or 1051653_._4_._peg_._2797 or 1051653_._4_._peg_._3042 or 1051653_._4_._peg_._608).
- H2O [cytosol] + ATP [cytosol] + ala-L-Thr-L [extracellular] -> ADP [cytosol] + Phosphate [cytosol] + H+ [cytosol] + ala-L-Thr-L [cytosol]. Dipeptide transport via ABC system (ala-thr) (EC 3.A.1.5.-), encoded by (1051653_._4_._peg_._2685 or 1051653_._4_._peg_._2777 or 1051653_._4_._peg_._3045) or (1051653_._4_._peg_._2688 or 1051653_._4_._peg_._2775 or 1051653_._4_._peg_._3043) or (1051653_._4_._peg_._2686 or 1051653_._4_._peg_._2776 or 1051653_._4_._peg_._3046) or (1051653_._4_._peg_._1337 or 1051653_._4_._peg_._1793 or 1051653_._4_._peg_._2773 or 1051653_._4_._peg_._2797 or 1051653_._4_._peg_._3042 or 1051653_._4_._peg_._608).
- H2O [cytosol] + ATP [cytosol] + ala-L-glu-L [extracellular] -> ADP [cytosol] + Phosphate [cytosol] + H+ [cytosol] + ala-L-glu-L [cytosol]. Dipeptide transport via ABC system (ala-glu) (EC 3.A.1.5.-), encoded by (1051653_._4_._peg_._2685 or 1051653_._4_._peg_._2777 or 1051653_._4_._peg_._3045) or (1051653_._4_._peg_._2688 or 1051653_._4_._peg_._2775 or 1051653_._4_._peg_._3043) or (1051653_._4_._peg_._2686 or 1051653_._4_._peg_._2776 or 1051653_._4_._peg_._3046) or (1051653_._4_._peg_._1337 or 1051653_._4_._peg_._1793 or 1051653_._4_._peg_._2773 or 1051653_._4_._peg_._2797 or 1051653_._4_._peg_._3042 or 1051653_._4_._peg_._608).
- Phosphoenolpyruvate [cytosol] + Salicin [extracellular] <-> Pyruvate [cytosol] + Salicin-6P [cytosol]. salicin transport via PEP:Pyr PTS, encoded by (1051653_._4_._peg_._1261 or 1051653_._4_._peg_._2554 or 1051653_._4_._peg_._3244 or 1051653_._4_._peg_._3308) and (1051653_._4_._peg_._1261 or 1051653_._4_._peg_._2554 or 1051653_._4_._peg_._3244 or 1051653_._4_._peg_._3308) and (1051653_._4_._peg_._1261 or 1051653_._4_._peg_._2554 or 1051653_._4_._peg_._3244 or 1051653_._4_._peg_._3308) and 1051653_._4_._peg_._2212.
- Phosphoenolpyruvate [cytosol] + GLUM [extracellular] <-> Pyruvate [cytosol] + D-Glucosamine phosphate [cytosol]. D-glucosamine transport via PEP:Pyr PTS, encoded by 1051653_._4_._peg_._2212.
- Phosphoenolpyruvate [cytosol] + D-Fructose [extracellular] <-> Pyruvate [cytosol] + D-fructose-1-phosphate [cytosol]. D-fructose transport via PEP:Pyr PTS, encoded by 1051653_._4_._peg_._2212 and 1051653_._4_._peg_._442 and 1051653_._4_._peg_._442 and 1051653_._4_._peg_._442.
- Phosphoenolpyruvate [cytosol] + D-Mannitol [extracellular] <-> Pyruvate [cytosol] + D-mannitol-1-phosphate [cytosol]. mannitol transport via PEP:Pyr PTS, encoded by (1051653_._4_._peg_._1157 or 1051653_._4_._peg_._1252) and (1051653_._4_._peg_._1157 or 1051653_._4_._peg_._1252) and (1051653_._4_._peg_._1157 or 1051653_._4_._peg_._1254) and 1051653_._4_._peg_._2212.
- Phosphoenolpyruvate [cytosol] + Maltose [extracellular] <-> Pyruvate [cytosol] + maltose-6-phosphate [cytosol]. maltose transport via PEP:Pyr PTS, encoded by 1051653_._4_._peg_._1986 and 1051653_._4_._peg_._1986 and 1051653_._4_._peg_._2212.
- Phosphoenolpyruvate [cytosol] + Sucrose [extracellular] <-> Pyruvate [cytosol] + 6-Phosphosucrose [cytosol]. sucrose transport via PEP:Pyr PTS, encoded by 1051653_._4_._peg_._1693 and 1051653_._4_._peg_._1693 and 1051653_._4_._peg_._2212.
- Phosphoenolpyruvate [cytosol] + Dulcose [extracellular] <-> Pyruvate [cytosol] + Galactitol 1-phosphate [cytosol]. Galactitol transport via PEP:Pyr PTS, encoded by (1051653_._4_._peg_._1405 or 1051653_._4_._peg_._2127) and 1051653_._4_._peg_._2126 and 1051653_._4_._peg_._2128 and 1051653_._4_._peg_._2212.
- Phosphoenolpyruvate [cytosol] + N-Acetyl-D-glucosamine [extracellular] <-> Pyruvate [cytosol] + N-Acetyl-D-glucosamine 6-phosphate [cytosol]. N-Acetyl-D-glucosamine transport via PEP:Pyr PTS, encoded by 1051653_._4_._peg_._2212.
- Phosphoenolpyruvate [cytosol] + Ursin [extracellular] <-> Pyruvate [cytosol] + Arbutin-6P [cytosol]. arbutin transport via PEP:Pyr PTS, encoded by (1051653_._4_._peg_._1261 or 1051653_._4_._peg_._2554 or 1051653_._4_._peg_._3244 or 1051653_._4_._peg_._3308) and (1051653_._4_._peg_._1261 or 1051653_._4_._peg_._2554 or 1051653_._4_._peg_._3244 or 1051653_._4_._peg_._3308) and (1051653_._4_._peg_._1261 or 1051653_._4_._peg_._2554 or 1051653_._4_._peg_._3244 or 1051653_._4_._peg_._3308) and 1051653_._4_._peg_._2212.
- Phosphoenolpyruvate [cytosol] + Sorbitol [extracellular] <-> Pyruvate [cytosol] + Sorbitol 6-phosphate [cytosol]. D-sorbitol transport via PEP:Pyr PTS, encoded by 1051653_._4_._peg_._2212 and 1051653_._4_._peg_._2458 and 1051653_._4_._peg_._2460.
- Phosphoenolpyruvate [cytosol] + D-Mannose [extracellular] <-> Pyruvate [cytosol] + D-mannose-6-phosphate [cytosol]. D-mannose transport via PEP:Pyr PTS, encoded by (1051653_._4_._peg_._1305 or 1051653_._4_._peg_._3440) or ((1051653_._4_._peg_._1180 or 1051653_._4_._peg_._1303) and (1051653_._4_._peg_._1304 or 1051653_._4_._peg_._3439) and 1051653_._4_._peg_._1303 and 1051653_._4_._peg_._2212).
- D-Glucose [extracellular] + Phosphoenolpyruvate [cytosol] <-> Pyruvate [cytosol] + D-glucose-6-phosphate [cytosol]. D-glucose transport via PEP:Pyr PTS, encoded by 1051653_._4_._peg_._2212 or (1051653_._4_._peg_._1986 and 1051653_._4_._peg_._1986).
- Phosphoenolpyruvate [cytosol] + TRHL [extracellular] <-> Pyruvate [cytosol] + Trehalose 6-phosphate [cytosol]. trehalose transport via PEP:Pyr PTS, encoded by (1051653_._4_._peg_._31 or 1051653_._4_._peg_._3277) and (1051653_._4_._peg_._31 or 1051653_._4_._peg_._3277) and 1051653_._4_._peg_._2212.
- Phosphoenolpyruvate [cytosol] + CELB [extracellular] <-> Pyruvate [cytosol] + cellobiose 6-phoshate [cytosol]. cellobiose transport via PEP:Pyr PTS, encoded by ((1051653_._4_._peg_._1314 or 1051653_._4_._peg_._2232 or 1051653_._4_._peg_._2309) and (1051653_._4_._peg_._1317 or 1051653_._4_._peg_._2230 or 1051653_._4_._peg_._2313)) or (1051653_._4_._peg_._1315 or 1051653_._4_._peg_._2233 or 1051653_._4_._peg_._3142).
- H2O [cytosol] + ATP [cytosol] + Cd2+ [cytosol] -> ADP [cytosol] + Phosphate [cytosol] + H+ [cytosol] + Cd2+ [extracellular]. Cadmium-translocating P-type ATPase (EC 3.6.3.3, 3.6.3.46, 3.A.3.-.-), encoded by 1051653_._4_._peg_._1722 or 1051653_._4_._peg_._2197 or 1051653_._4_._peg_._2426 or 1051653_._4_._peg_._802.
- H2O [cytosol] + ATP [cytosol] + Glycerol-3-phosphate [extracellular] -> ADP [cytosol] + Phosphate [cytosol] + H+ [cytosol] + Glycerol-3-phosphate [cytosol]. ATP phosphohydrolase (glycerol-3-phosphate-importing) (EC 3.6.3.20, 7.6.2.j), encoded by 1051653_._4_._peg_._1373 or 1051653_._4_._peg_._1375 or 1051653_._4_._peg_._1374.
- H2O [cytosol] -> H2O [extracellular]. H2Ot5, no gene assigned.
- H2O [cytosol] + ATP [cytosol] + Cys-Gly [extracellular] -> ADP [cytosol] + Phosphate [cytosol] + H+ [cytosol] + Cys-Gly [cytosol]. oligopeptide-transporting ATPase (EC 3.6.3.23, 3.A.1.5.-), encoded by (1051653_._4_._peg_._2685 or 1051653_._4_._peg_._2777 or 1051653_._4_._peg_._3045) or (1051653_._4_._peg_._2688 or 1051653_._4_._peg_._2775 or 1051653_._4_._peg_._3043) or (1051653_._4_._peg_._2686 or 1051653_._4_._peg_._2776 or 1051653_._4_._peg_._3046) or (1051653_._4_._peg_._1337 or 1051653_._4_._peg_._1793 or 1051653_._4_._peg_._2773 or 1051653_._4_._peg_._2797 or 1051653_._4_._peg_._3042 or 1051653_._4_._peg_._608).
- H+ [extracellular] + GLCN [extracellular] <-> H+ [cytosol] + GLCN [cytosol]. D-gluconate transport via proton symport, reversible, encoded by 1051653_._4_._peg_._2863.
- NH3 [extracellular] <-> NH3 [cytosol]. Ammonia transport via diffusion, encoded by 1051653_._4_._peg_._57.
- H2O [cytosol] + ATP [cytosol] + hexanesulfonate [extracellular] -> ADP [cytosol] + Phosphate [cytosol] + H+ [cytosol] + hexanesulfonate [cytosol]. hexanesulfonate transport via ABC system, encoded by 1051653_._4_._peg_._470.
- H2O [cytosol] + ATP [cytosol] + Fe2+ [extracellular] -> ADP [cytosol] + Phosphate [cytosol] + H+ [cytosol] + Fe2+ [cytosol]. iron (II) transport via ABC system, encoded by 1051653_._4_._peg_._2272.
- H2O [cytosol] + ATP [cytosol] + Gly-Met [extracellular] -> ADP [cytosol] + Phosphate [cytosol] + H+ [cytosol] + Gly-Met [cytosol]. oligopeptide-transporting ATPase (EC 3.6.3.23, 3.A.1.5.-), encoded by (1051653_._4_._peg_._2685 or 1051653_._4_._peg_._2777 or 1051653_._4_._peg_._3045) or (1051653_._4_._peg_._2688 or 1051653_._4_._peg_._2775 or 1051653_._4_._peg_._3043) or (1051653_._4_._peg_._2686 or 1051653_._4_._peg_._2776 or 1051653_._4_._peg_._3046) or (1051653_._4_._peg_._1337 or 1051653_._4_._peg_._1793 or 1051653_._4_._peg_._2773 or 1051653_._4_._peg_._2797 or 1051653_._4_._peg_._3042 or 1051653_._4_._peg_._608).
- H2O [cytosol] + ATP [cytosol] + Phosphate [extracellular] <-> ADP [cytosol] + 2 Phosphate [cytosol] + H+ [cytosol]. phosphate-transporting ATPase (EC 3.6.3.27, 3.A.1.7.-, 7.3.2.1), encoded by (1051653_._4_._peg_._1869 or 1051653_._4_._peg_._3375) and (1051653_._4_._peg_._3371 or 1051653_._4_._peg_._3372) and 1051653_._4_._peg_._3373 and 1051653_._4_._peg_._3374.
- H2O [cytosol] + ATP [cytosol] + L-Methionine [extracellular] -> ADP [cytosol] + Phosphate [cytosol] + L-Methionine [cytosol] + H+ [cytosol]. nonpolar-amino-acid-transporting ATPase (EC 3.6.3.22), encoded by (1051653_._4_._peg_._1188 or 1051653_._4_._peg_._755 or 1051653_._4_._peg_._757) and 1051653_._4_._peg_._759.
- 0.5 O2 [cytosol] + 2.5 H+ [cytosol] + Ubiquinol-8 [cytosol] -> H2O [cytosol] + 2.5 H+ [extracellular] + Ubiquinone-8 [cytosol]. cytochrome oxidase bo3 (ubiquinol-8: 2.5 protons), encoded by (1051653_._4_._peg_._1515 or 1051653_._4_._peg_._1516 or 1051653_._4_._peg_._3256) and (1051653_._4_._peg_._1515 or 1051653_._4_._peg_._1516 or 1051653_._4_._peg_._3257).
- H2O [cytosol] + ATP [cytosol] + Choline sulfate [extracellular] -> ADP [cytosol] + Phosphate [cytosol] + H+ [cytosol] + Choline sulfate [cytosol]. Choline ABC transport, encoded by 1051653_._4_._peg_._2616.
- H2O [cytosol] + ATP [cytosol] + Zn2+ [extracellular] -> ADP [cytosol] + Phosphate [cytosol] + Zn2+ [cytosol] + H+ [cytosol]. zinc transport via ABC system (EC 3.A.1.15.-, 7.2.2.s), encoded by 1051653_._4_._peg_._2865.
- H2O [cytosol] + ATP [cytosol] + Choline [extracellular] -> ADP [cytosol] + Phosphate [cytosol] + H+ [cytosol] + Choline [cytosol]. choline transport via ABC system, encoded by 1051653_._4_._peg_._2616.
- H2O [cytosol] + ATP [cytosol] + ala-L-asp-L [extracellular] -> ADP [cytosol] + Phosphate [cytosol] + H+ [cytosol] + ala-L-asp-L [cytosol]. oligopeptide-transporting ATPase (EC 3.6.3.23, 3.A.1.5.-), encoded by (1051653_._4_._peg_._2685 or 1051653_._4_._peg_._2777 or 1051653_._4_._peg_._3045) or (1051653_._4_._peg_._2688 or 1051653_._4_._peg_._2775 or 1051653_._4_._peg_._3043) or (1051653_._4_._peg_._2686 or 1051653_._4_._peg_._2776 or 1051653_._4_._peg_._3046) or (1051653_._4_._peg_._1337 or 1051653_._4_._peg_._1793 or 1051653_._4_._peg_._2773 or 1051653_._4_._peg_._2797 or 1051653_._4_._peg_._3042 or 1051653_._4_._peg_._608).
- H+ [extracellular] + Melibiose [extracellular] <-> H+ [cytosol] + Melibiose [cytosol]. melibiose transport in via symport, encoded by 1051653_._4_._peg_._2267.
- H2O [cytosol] + ATP [cytosol] + ethanesulfonate [extracellular] -> ADP [cytosol] + Phosphate [cytosol] + H+ [cytosol] + ethanesulfonate [cytosol]. ethanesulfonate transport via ABC system, encoded by 1051653_._4_._peg_._470.
- H2O [cytosol] + ATP [cytosol] + Taurine [extracellular] -> ADP [cytosol] + Phosphate [cytosol] + H+ [cytosol] + Taurine [cytosol]. ATP phosphohydrolase (taurine-importing) (EC 3.6.3.36, 3.A.1.17.-), encoded by 1051653_._4_._peg_._470 or 1051653_._4_._peg_._2659.
- H+ [extracellular] + 2-keto-3-deoxygluconate [extracellular] <-> H+ [cytosol] + 2-keto-3-deoxygluconate [cytosol]. 2-dehydro-3-deoxy-D-gluconate transport via proton symport, reversible, encoded by 1051653_._4_._peg_._2134.
- H2O [cytosol] + ATP [cytosol] + Gly-Phe [extracellular] -> ADP [cytosol] + Phosphate [cytosol] + H+ [cytosol] + Gly-Phe [cytosol]. Gly-Phe ABC transporters (EC 3.A.1.5.-), encoded by (1051653_._4_._peg_._2685 or 1051653_._4_._peg_._2777 or 1051653_._4_._peg_._3045) or (1051653_._4_._peg_._2688 or 1051653_._4_._peg_._2775 or 1051653_._4_._peg_._3043) or (1051653_._4_._peg_._2686 or 1051653_._4_._peg_._2776 or 1051653_._4_._peg_._3046) or (1051653_._4_._peg_._1337 or 1051653_._4_._peg_._1793 or 1051653_._4_._peg_._2773 or 1051653_._4_._peg_._2797 or 1051653_._4_._peg_._3042 or 1051653_._4_._peg_._608).
- H+ [extracellular] + D-Serine [extracellular] <-> H+ [cytosol] + D-Serine [cytosol]. D-serine transport via proton symport (EC 2.A.3.1.-), encoded by 1051653_._4_._peg_._2141.
- L-Serine [extracellular] + H+ [extracellular] <-> L-Serine [cytosol] + H+ [cytosol]. SERt2 (EC 2.A.42.-.-), encoded by 1051653_._4_._peg_._2141.
- H+ [extracellular] + Xylose [extracellular] <-> H+ [cytosol] + Xylose [cytosol]. D-xylose transport in via proton symport, encoded by 1051653_._4_._peg_._545.
- H2O [cytosol] + ATP [cytosol] + D-Methionine [extracellular] -> ADP [cytosol] + Phosphate [cytosol] + H+ [cytosol] + D-Methionine [cytosol]. D-methionine transport via ABC system (EC 7.4.2.j), encoded by (1051653_._4_._peg_._1188 or 1051653_._4_._peg_._755 or 1051653_._4_._peg_._757) and 1051653_._4_._peg_._759.
- H2O [cytosol] + ATP [cytosol] + Butyro-betaine [extracellular] -> ADP [cytosol] + Phosphate [cytosol] + H+ [cytosol] + Butyro-betaine [cytosol]. Butyro-betaine ABC transport, encoded by (1051653_._4_._peg_._2080 or 1051653_._4_._peg_._3203) and (1051653_._4_._peg_._2080 or 1051653_._4_._peg_._3204) and (1051653_._4_._peg_._2081 or 1051653_._4_._peg_._3205).
- H2O [cytosol] + ATP [cytosol] + Gly-Cys [extracellular] -> ADP [cytosol] + Phosphate [cytosol] + H+ [cytosol] + Gly-Cys [cytosol]. Gly-Cys ABC transporters (EC 3.A.1.5.-), encoded by (1051653_._4_._peg_._2685 or 1051653_._4_._peg_._2777 or 1051653_._4_._peg_._3045) or (1051653_._4_._peg_._2688 or 1051653_._4_._peg_._2775 or 1051653_._4_._peg_._3043) or (1051653_._4_._peg_._2686 or 1051653_._4_._peg_._2776 or 1051653_._4_._peg_._3046) or (1051653_._4_._peg_._1337 or 1051653_._4_._peg_._1793 or 1051653_._4_._peg_._2773 or 1051653_._4_._peg_._2797 or 1051653_._4_._peg_._3042 or 1051653_._4_._peg_._608).
- H+ [extracellular] + XAN [extracellular] <-> H+ [cytosol] + XAN [cytosol]. Xanthine ion-coupled transport (EC 2.A.40.-.-), encoded by 1051653_._4_._peg_._2568.
- H2O [cytosol] + ATP [cytosol] + Gly-Gln [extracellular] -> ADP [cytosol] + Phosphate [cytosol] + H+ [cytosol] + Gly-Gln [cytosol]. oligopeptide-transporting ATPase (EC 3.6.3.23, 3.A.1.5.-), encoded by (1051653_._4_._peg_._2685 or 1051653_._4_._peg_._2777 or 1051653_._4_._peg_._3045) or (1051653_._4_._peg_._2688 or 1051653_._4_._peg_._2775 or 1051653_._4_._peg_._3043) or (1051653_._4_._peg_._2686 or 1051653_._4_._peg_._2776 or 1051653_._4_._peg_._3046) or (1051653_._4_._peg_._1337 or 1051653_._4_._peg_._1793 or 1051653_._4_._peg_._2773 or 1051653_._4_._peg_._2797 or 1051653_._4_._peg_._3042 or 1051653_._4_._peg_._608).
- H+ [extracellular] + Riboflavin [extracellular] <-> H+ [cytosol] + Riboflavin [cytosol]. riboflavin transport in via proton symport, encoded by 1051653_._4_._peg_._417.
- H2O [cytosol] + ATP [cytosol] + Amylotriose [extracellular] -> ADP [cytosol] + Phosphate [cytosol] + H+ [cytosol] + Amylotriose [cytosol]. ATP phosphohydrolase (disaccharide-importing) (EC 3.6.3.18), encoded by 1051653_._4_._peg_._1573.
- H+ [extracellular] + D-Alanine [extracellular] <-> H+ [cytosol] + D-Alanine [cytosol]. D-alanine transport via proton symport (EC 2.A.3.1.-), encoded by 1051653_._4_._peg_._2141 or 1051653_._4_._peg_._2141.
- H2O [cytosol] + ATP [cytosol] + Thyminose [extracellular] -> ADP [cytosol] + Phosphate [cytosol] + H+ [cytosol] + Thyminose [cytosol]. monosaccharide-transporting ATPase (EC 3.6.3.17), encoded by 1051653_._4_._peg_._626 and 1051653_._4_._peg_._627 and 1051653_._4_._peg_._628.
- H2O [cytosol] + ATP [cytosol] + Maltose [extracellular] -> ADP [cytosol] + Phosphate [cytosol] + H+ [cytosol] + Maltose [cytosol]. Maltose-ABC transport (EC 3.6.3.18, 3.6.3.19, 3.A.1.1.-), encoded by 1051653_._4_._peg_._1573.
- H2O [cytosol] + ATP [cytosol] + Isethionate [extracellular] -> ADP [cytosol] + Phosphate [cytosol] + H+ [cytosol] + Isethionate [cytosol]. Isethionate transport via ABC system, encoded by 1051653_._4_._peg_._470.
- H2O [cytosol] + ATP [cytosol] + butanesulfonate [extracellular] -> ADP [cytosol] + Phosphate [cytosol] + H+ [cytosol] + butanesulfonate [cytosol]. butanesulfonate transport via ABC system, encoded by 1051653_._4_._peg_._470.
- L-Lysine [extracellular] + H+ [extracellular] <-> L-Lysine [cytosol] + H+ [cytosol]. L-lysine reversible transport via proton symport, encoded by 1051653_._4_._peg_._1661.
- H2O [cytosol] + ATP [cytosol] + BET [extracellular] -> ADP [cytosol] + Phosphate [cytosol] + H+ [cytosol] + BET [cytosol]. Glycine betaine transport via ABC system (EC 3.A.1.12.-), encoded by ((1051653_._4_._peg_._2080 or 1051653_._4_._peg_._3203) and (1051653_._4_._peg_._2080 or 1051653_._4_._peg_._3204) and (1051653_._4_._peg_._2081 or 1051653_._4_._peg_._3205)) or (1051653_._4_._peg_._2081 or 1051653_._4_._peg_._3205).
- H2O [cytosol] + ATP [cytosol] + Gly-Tyr [extracellular] -> ADP [cytosol] + Phosphate [cytosol] + H+ [cytosol] + Gly-Tyr [cytosol]. Gly-Try ABC transporters (EC 3.A.1.5.-), encoded by (1051653_._4_._peg_._2685 or 1051653_._4_._peg_._2777 or 1051653_._4_._peg_._3045) or (1051653_._4_._peg_._2688 or 1051653_._4_._peg_._2775 or 1051653_._4_._peg_._3043) or (1051653_._4_._peg_._2686 or 1051653_._4_._peg_._2776 or 1051653_._4_._peg_._3046) or (1051653_._4_._peg_._1337 or 1051653_._4_._peg_._1793 or 1051653_._4_._peg_._2773 or 1051653_._4_._peg_._2797 or 1051653_._4_._peg_._3042 or 1051653_._4_._peg_._608).
- H2O [cytosol] + ATP [cytosol] + fe3 [extracellular] -> ADP [cytosol] + Phosphate [cytosol] + H+ [cytosol] + fe3 [cytosol]. ATP phosphohydrolase (ferric-ion-transporting) (EC 3.6.3.30, 7.2.2.e), no gene assigned.
- H+ [cytosol] + Na+ [extracellular] <-> H+ [extracellular] + Na+ [cytosol]. Proton sodium antiport, encoded by 1051653_._4_._peg_._159 or (1051653_._4_._peg_._45 or 1051653_._4_._peg_._46) or (1051653_._4_._peg_._45 or 1051653_._4_._peg_._46).
- Mn2+ [extracellular] + H+ [extracellular] -> Mn2+ [cytosol] + H+ [cytosol]. manganese transport in via proton symport (EC 2.A.55.-.-), encoded by 1051653_._4_._peg_._1069 or 1051653_._4_._peg_._1070 or 1051653_._4_._peg_._1765 or 1051653_._4_._peg_._1942.
- Co2+ [cytosol] <-> Co2+ [extracellular]. cobalt transport in/out via permease (no H+), encoded by 1051653_._4_._peg_._143 or 1051653_._4_._peg_._1939 or 1051653_._4_._peg_._3399.
- H2O [cytosol] + ATP [cytosol] + ARSENOBETAINE [extracellular] -> ADP [cytosol] + Phosphate [cytosol] + H+ [cytosol] + ARSENOBETAINE [cytosol]. arsenobetaine transport in via ABC system, encoded by (1051653_._4_._peg_._2080 or 1051653_._4_._peg_._3203) and (1051653_._4_._peg_._2080 or 1051653_._4_._peg_._3204) and (1051653_._4_._peg_._2081 or 1051653_._4_._peg_._3205).
- H2O [cytosol] + ATP [cytosol] + L-Methionine S-oxide [extracellular] -> ADP [cytosol] + Phosphate [cytosol] + H+ [cytosol] + L-Methionine S-oxide [cytosol]. L-methionine S-oxide transport via ABC system, encoded by (1051653_._4_._peg_._1188 or 1051653_._4_._peg_._755 or 1051653_._4_._peg_._757) and 1051653_._4_._peg_._759.
- H2O [cytosol] + ATP [cytosol] + Hg2+ [cytosol] -> ADP [cytosol] + Phosphate [cytosol] + H+ [cytosol] + Hg2+ [extracellular]. Mercury (Hg+2) ABC transporter, encoded by 1051653_._4_._peg_._1722 or 1051653_._4_._peg_._2197 or 1051653_._4_._peg_._2426 or 1051653_._4_._peg_._802.
- H2O [cytosol] + ATP [cytosol] + Ala-Leu [extracellular] -> ADP [cytosol] + Phosphate [cytosol] + H+ [cytosol] + Ala-Leu [cytosol]. oligopeptide-transporting ATPase (EC 3.6.3.23, 3.A.1.5.-), encoded by (1051653_._4_._peg_._2685 or 1051653_._4_._peg_._2777 or 1051653_._4_._peg_._3045) or (1051653_._4_._peg_._2688 or 1051653_._4_._peg_._2775 or 1051653_._4_._peg_._3043) or (1051653_._4_._peg_._2686 or 1051653_._4_._peg_._2776 or 1051653_._4_._peg_._3046) or (1051653_._4_._peg_._1337 or 1051653_._4_._peg_._1793 or 1051653_._4_._peg_._2773 or 1051653_._4_._peg_._2797 or 1051653_._4_._peg_._3042 or 1051653_._4_._peg_._608).
- H2O [cytosol] + ATP [cytosol] + L-Cysteate [extracellular] -> ADP [cytosol] + Phosphate [cytosol] + H+ [cytosol] + L-Cysteate [cytosol]. cysteate transport via ABC system, encoded by 1051653_._4_._peg_._470.
- H2O [cytosol] + ATP [cytosol] + gly-asp-L [extracellular] -> ADP [cytosol] + Phosphate [cytosol] + H+ [cytosol] + gly-asp-L [cytosol]. oligopeptide-transporting ATPase (EC 3.6.3.23), encoded by (1051653_._4_._peg_._2685 or 1051653_._4_._peg_._2777 or 1051653_._4_._peg_._3045) or (1051653_._4_._peg_._2688 or 1051653_._4_._peg_._2775 or 1051653_._4_._peg_._3043) or (1051653_._4_._peg_._2686 or 1051653_._4_._peg_._2776 or 1051653_._4_._peg_._3046) or (1051653_._4_._peg_._1337 or 1051653_._4_._peg_._1793 or 1051653_._4_._peg_._2773 or 1051653_._4_._peg_._2797 or 1051653_._4_._peg_._3042 or 1051653_._4_._peg_._608).
- H2O [cytosol] + ATP [cytosol] + MOPS [extracellular] -> ADP [cytosol] + Phosphate [cytosol] + H+ [cytosol] + MOPS [cytosol]. MOPS transport via ABC system, encoded by 1051653_._4_._peg_._470.
- 0.5 O2 [cytosol] + 2 H+ [cytosol] + Menaquinol 8 [cytosol] -> H2O [cytosol] + 2 H+ [extracellular] + Menaquinone 8 [cytosol]. cytochrome oxidase bd (menaquinol-8: 2 protons), encoded by (1051653_._4_._peg_._1515 or 1051653_._4_._peg_._1516 or 1051653_._4_._peg_._3257) or (1051653_._4_._peg_._1515 or 1051653_._4_._peg_._1516 or 1051653_._4_._peg_._3256).
- H2O [cytosol] + ATP [cytosol] + crotonobetaine [extracellular] -> ADP [cytosol] + Phosphate [cytosol] + H+ [cytosol] + crotonobetaine [cytosol]. Crotono-betaine ABC transport, encoded by (1051653_._4_._peg_._2080 or 1051653_._4_._peg_._3203) and (1051653_._4_._peg_._2080 or 1051653_._4_._peg_._3204) and (1051653_._4_._peg_._2081 or 1051653_._4_._peg_._3205).
- H2O [cytosol] + ATP [cytosol] + Sulfoacetate [extracellular] -> ADP [cytosol] + Phosphate [cytosol] + H+ [cytosol] + Sulfoacetate [cytosol]. sulfoacetate transport via ABC system, encoded by 1051653_._4_._peg_._470.
- H2O [cytosol] + ATP [cytosol] + gly-pro-L [extracellular] -> ADP [cytosol] + Phosphate [cytosol] + H+ [cytosol] + gly-pro-L [cytosol]. Dipeptide transport via ABC system (gly-pro-L) (EC 3.A.1.5.-), encoded by (1051653_._4_._peg_._2685 or 1051653_._4_._peg_._2777 or 1051653_._4_._peg_._3045) or (1051653_._4_._peg_._2688 or 1051653_._4_._peg_._2775 or 1051653_._4_._peg_._3043) or (1051653_._4_._peg_._2686 or 1051653_._4_._peg_._2776 or 1051653_._4_._peg_._3046) or (1051653_._4_._peg_._1337 or 1051653_._4_._peg_._1793 or 1051653_._4_._peg_._2773 or 1051653_._4_._peg_._2797 or 1051653_._4_._peg_._3042 or 1051653_._4_._peg_._608).
- H2O [cytosol] + ATP [cytosol] + Maltohexaose [extracellular] -> ADP [cytosol] + Phosphate [cytosol] + H+ [cytosol] + Maltohexaose [cytosol]. maltohexaose transport via ABC system, encoded by 1051653_._4_._peg_._1573.
- H2O [cytosol] + ATP [cytosol] + Gly-Leu [extracellular] -> ADP [cytosol] + Phosphate [cytosol] + H+ [cytosol] + Gly-Leu [cytosol]. Gly-Leu ABC transporters (EC 3.A.1.5.-), encoded by (1051653_._4_._peg_._2685 or 1051653_._4_._peg_._2777 or 1051653_._4_._peg_._3045) or (1051653_._4_._peg_._2688 or 1051653_._4_._peg_._2775 or 1051653_._4_._peg_._3043) or (1051653_._4_._peg_._2686 or 1051653_._4_._peg_._2776 or 1051653_._4_._peg_._3046) or (1051653_._4_._peg_._1337 or 1051653_._4_._peg_._1793 or 1051653_._4_._peg_._2773 or 1051653_._4_._peg_._2797 or 1051653_._4_._peg_._3042 or 1051653_._4_._peg_._608).
- H2O [cytosol] + ATP [cytosol] + BIOT [extracellular] -> ADP [cytosol] + Phosphate [cytosol] + H+ [cytosol] + BIOT [cytosol]. Biotin ABC transporter, encoded by 1051653_._4_._peg_._2584.
- H2O [cytosol] + ATP [cytosol] + Mn2+ [extracellular] -> ADP [cytosol] + Phosphate [cytosol] + Mn2+ [cytosol] + H+ [cytosol]. ABC-type manganese permease complex (EC 3.6.3.35, 3.A.1.15.-, 7.2.2.c), encoded by 1051653_._4_._peg_._1773 and 1051653_._4_._peg_._1774 and 1051653_._4_._peg_._1775.
- O2 [extracellular] <-> O2 [cytosol]. O2 transport via diffusion, no gene assigned.
- H2O [cytosol] + ATP [cytosol] + gly-glu-L [extracellular] -> ADP [cytosol] + Phosphate [cytosol] + H+ [cytosol] + gly-glu-L [cytosol]. Dipeptide transport via ABC system (gly-glu), encoded by (1051653_._4_._peg_._2685 or 1051653_._4_._peg_._2777 or 1051653_._4_._peg_._3045) or (1051653_._4_._peg_._2688 or 1051653_._4_._peg_._2775 or 1051653_._4_._peg_._3043) or (1051653_._4_._peg_._2686 or 1051653_._4_._peg_._2776 or 1051653_._4_._peg_._3046) or (1051653_._4_._peg_._1337 or 1051653_._4_._peg_._1793 or 1051653_._4_._peg_._2773 or 1051653_._4_._peg_._2797 or 1051653_._4_._peg_._3042 or 1051653_._4_._peg_._608).
- H2O [cytosol] + ATP [cytosol] + methanesulfonate [extracellular] -> ADP [cytosol] + Phosphate [cytosol] + H+ [cytosol] + methanesulfonate [cytosol]. methanesulfonate transport via ABC system, encoded by 1051653_._4_._peg_._470.
- H2O [cytosol] + ATP [cytosol] + Ala-Gln [extracellular] -> ADP [cytosol] + Phosphate [cytosol] + H+ [cytosol] + Ala-Gln [cytosol]. oligopeptide-transporting ATPase (EC 3.6.3.23, 3.A.1.5.-), encoded by (1051653_._4_._peg_._2685 or 1051653_._4_._peg_._2777 or 1051653_._4_._peg_._3045) or (1051653_._4_._peg_._2688 or 1051653_._4_._peg_._2775 or 1051653_._4_._peg_._3043) or (1051653_._4_._peg_._2686 or 1051653_._4_._peg_._2776 or 1051653_._4_._peg_._3046) or (1051653_._4_._peg_._1337 or 1051653_._4_._peg_._1793 or 1051653_._4_._peg_._2773 or 1051653_._4_._peg_._2797 or 1051653_._4_._peg_._3042 or 1051653_._4_._peg_._608).
- H+ [extracellular] + Uracil [extracellular] <-> H+ [cytosol] + Uracil [cytosol]. Uracil permease (EC 2.A.40.-.-), encoded by 1051653_._4_._peg_._327.
- H2O [cytosol] + ATP [cytosol] + L-Glutamine [extracellular] -> ADP [cytosol] + Phosphate [cytosol] + L-Glutamine [cytosol] + H+ [cytosol]. ATP phosphohydrolase (polar-amino-acid-importing) (EC 3.6.3.21, 7.4.2.1), encoded by 1051653_._4_._peg_._1285 or 1051653_._4_._peg_._1616.
- H2O [cytosol] + ATP [cytosol] + met-L-ala-L [extracellular] -> ADP [cytosol] + Phosphate [cytosol] + H+ [cytosol] + met-L-ala-L [cytosol]. Dipeptide transport via ABC system (met-ala) (EC 3.A.1.5.-), encoded by (1051653_._4_._peg_._2685 or 1051653_._4_._peg_._2777 or 1051653_._4_._peg_._3045) or (1051653_._4_._peg_._2688 or 1051653_._4_._peg_._2775 or 1051653_._4_._peg_._3043) or (1051653_._4_._peg_._2686 or 1051653_._4_._peg_._2776 or 1051653_._4_._peg_._3046) or (1051653_._4_._peg_._1337 or 1051653_._4_._peg_._1793 or 1051653_._4_._peg_._2773 or 1051653_._4_._peg_._2797 or 1051653_._4_._peg_._3042 or 1051653_._4_._peg_._608).
- H2O [cytosol] + ATP [cytosol] + gly-asn-L [extracellular] -> ADP [cytosol] + Phosphate [cytosol] + H+ [cytosol] + gly-asn-L [cytosol]. Dipeptide transport via ABC system (gly-asn) (EC 3.A.1.5.-), encoded by (1051653_._4_._peg_._2685 or 1051653_._4_._peg_._2777 or 1051653_._4_._peg_._3045) or (1051653_._4_._peg_._2688 or 1051653_._4_._peg_._2775 or 1051653_._4_._peg_._3043) or (1051653_._4_._peg_._2686 or 1051653_._4_._peg_._2776 or 1051653_._4_._peg_._3046) or (1051653_._4_._peg_._1337 or 1051653_._4_._peg_._1793 or 1051653_._4_._peg_._2773 or 1051653_._4_._peg_._2797 or 1051653_._4_._peg_._3042 or 1051653_._4_._peg_._608).
- K+ [extracellular] <-> K+ [cytosol]. Potassium uptake (EC 1.A.1.-.-), encoded by 1051653_._4_._peg_._212.
- H2O [cytosol] + ATP [cytosol] + Ala-His [extracellular] -> ADP [cytosol] + Phosphate [cytosol] + H+ [cytosol] + Ala-His [cytosol]. oligopeptide-transporting ATPase (EC 3.6.3.23, 3.A.1.5.-), encoded by (1051653_._4_._peg_._2685 or 1051653_._4_._peg_._2777 or 1051653_._4_._peg_._3045) or (1051653_._4_._peg_._2688 or 1051653_._4_._peg_._2775 or 1051653_._4_._peg_._3043) or (1051653_._4_._peg_._2686 or 1051653_._4_._peg_._2776 or 1051653_._4_._peg_._3046) or (1051653_._4_._peg_._1337 or 1051653_._4_._peg_._1793 or 1051653_._4_._peg_._2773 or 1051653_._4_._peg_._2797 or 1051653_._4_._peg_._3042 or 1051653_._4_._peg_._608).
- H2O [cytosol] + ATP [cytosol] + Thiamin [extracellular] -> ADP [cytosol] + Phosphate [cytosol] + H+ [cytosol] + Thiamin [cytosol]. thiamine transport via ABC system (EC 7.6.2.p), encoded by 1051653_._4_._peg_._614 and 1051653_._4_._peg_._615.
- H+ [extracellular] + L-Inositol [extracellular] <-> H+ [cytosol] + L-Inositol [cytosol]. Myo-inositol transporter 1, encoded by 1051653_._4_._peg_._2211 or 1051653_._4_._peg_._2850.
- CO2 [extracellular] <-> CO2 [cytosol]. CO2 transporter via diffusion, no gene assigned.
- H+ [extracellular] + ocdca [extracellular] -> H+ [cytosol] + ocdca [cytosol]. Octadecanoate transport via proton symport, no gene assigned.
- L-Arginine [extracellular] + H+ [extracellular] -> L-Arginine [cytosol] + H+ [cytosol]. ARGt2, no gene assigned.
- H2O [cytosol] + ATP [cytosol] + Heme [extracellular] -> ADP [cytosol] + Phosphate [cytosol] + Heme [cytosol] + H+ [cytosol]. Heme transport via ABC system, no gene assigned.
- H2O [cytosol] + ATP [cytosol] + Spermidine [extracellular] -> ADP [cytosol] + Phosphate [cytosol] + H+ [cytosol] + Spermidine [cytosol]. spermidine transport via ABC system (EC 3.6.3.31), no gene assigned.
- H+ [extracellular] + L-Valine [extracellular] -> H+ [cytosol] + L-Valine [cytosol]. L-valine transport in via proton symport, no gene assigned.
- PAN [extracellular] + Na+ [extracellular] -> PAN [cytosol] + Na+ [cytosol]. Pantothenate sodium symporter, no gene assigned.
- Nicotinamide ribonucleotide [extracellular] -> Nicotinamide ribonucleotide [cytosol]. NMN permease, no gene assigned.
- H+ [extracellular] + Folate [extracellular] -> H+ [cytosol] + Folate [cytosol]. folate transport via proton simport, no gene assigned.
- Sulfate [extracellular] + H+ [extracellular] -> Sulfate [cytosol] + H+ [cytosol]. sulfate transport in via proton symport (EC 2.A.53.-.-), no gene assigned.
- Cl- [extracellular] -> Cl- [cytosol]. chlorideion transport out via diffusion, no gene assigned.
- L-Tryptophan [extracellular] + H+ [extracellular] -> L-Tryptophan [cytosol] + H+ [cytosol]. L-tryptophan transport in via proton symport (EC 2.A.3.1.-), no gene assigned.
- NAD [cytosol] + 2.8 H+ [extracellular] + 2-Demethylmenaquinol 8 [cytosol] -> NADH [cytosol] + 3.8 H+ [cytosol] + 2-Demethylmenaquinone 8 [cytosol]. NADH dehydrogenase (demethylmenaquinone-8 & 2.8 protons) (EC 1.6.5.3), no gene assigned.
- H+ [extracellular] + L-Isoleucine [extracellular] -> H+ [cytosol] + L-Isoleucine [cytosol]. Branched chain amino acid:H+ symporter (Isoleucine), no gene assigned.
- Ca2+ [extracellular] + H+ [cytosol] -> Ca2+ [cytosol] + H+ [extracellular]. calcium transport in/out via proton antiporter (EC 2.A.19.-.-), no gene assigned.
- Menaquinone 7 [extracellular] -> Menaquinone 7 [cytosol]. Menaquinone transport, no gene assigned.
- H2O [cytosol] + ATP [cytosol] + Cu2+ [extracellular] -> ADP [cytosol] + Phosphate [cytosol] + Cu2+ [cytosol] + H+ [cytosol]. Copper transport via ABC system, encoded by 1051653_._4_._peg_._1722 or 1051653_._4_._peg_._2197 or 1051653_._4_._peg_._2426 or 1051653_._4_._peg_._802.
- H2O [cytosol] + ATP [cytosol] + Cu2+ [cytosol] -> ADP [cytosol] + Phosphate [cytosol] + Cu2+ [extracellular] + H+ [cytosol]. Copper-transporting ATPase (EC 3.6.3.-, 3.6.3.4, 3.A.3.-.-), encoded by 1051653_._4_._peg_._1722 or 1051653_._4_._peg_._2197 or 1051653_._4_._peg_._2426 or 1051653_._4_._peg_._802.
- H2O [cytosol] + ATP [cytosol] + Mg [extracellular] -> ADP [cytosol] + Phosphate [cytosol] + H+ [cytosol] + Mg [cytosol]. Mg2+-importing ATPase (EC 3.6.3.2, 7.2.2.m), no gene assigned.
- Mg [cytosol] <-> Mg [extracellular]. magnesium transport in/out via permease (no H+) (EC 1.A.35.-.-), encoded by 1051653_._4_._peg_._143 or 1051653_._4_._peg_._1939 or 1051653_._4_._peg_._3399.
- H2O [cytosol] + ATP [cytosol] + D-Ribose [extracellular] -> ADP [cytosol] + Phosphate [cytosol] + H+ [cytosol] + D-Ribose [cytosol]. monosaccharide-transporting ATPase (EC 3.6.3.17), encoded by 1051653_._4_._peg_._626 and 1051653_._4_._peg_._627 and 1051653_._4_._peg_._628.
- H2O [cytosol] + ATP [cytosol] + D-Ribose [cytosol] -> ADP [cytosol] + Phosphate [cytosol] + H+ [cytosol] + D-Ribose [extracellular]. D-ribose transport out via ABC system (EC 3.A.1.2.-), encoded by 1051653_._4_._peg_._626 and 1051653_._4_._peg_._627 and 1051653_._4_._peg_._628.

Genes: 1051653_._4_._peg_._1515, 1051653_._4_._peg_._1516, 1051653_._4_._peg_._3257, 1051653_._4_._peg_._1188, 1051653_._4_._peg_._755, 1051653_._4_._peg_._757, 1051653_._4_._peg_._759, 1051653_._4_._peg_._1722, 1051653_._4_._peg_._2197, 1051653_._4_._peg_._2426, 1051653_._4_._peg_._802, 1051653_._4_._peg_._2141, 1051653_._4_._peg_._2685, 1051653_._4_._peg_._2777, 1051653_._4_._peg_._3045, 1051653_._4_._peg_._2688, 1051653_._4_._peg_._2775, 1051653_._4_._peg_._3043, 1051653_._4_._peg_._2686, 1051653_._4_._peg_._2776, 1051653_._4_._peg_._3046, 1051653_._4_._peg_._1337, 1051653_._4_._peg_._1793, 1051653_._4_._peg_._2773, 1051653_._4_._peg_._2797, 1051653_._4_._peg_._3042, 1051653_._4_._peg_._608, 1051653_._4_._peg_._1261, 1051653_._4_._peg_._2554, 1051653_._4_._peg_._3244, 1051653_._4_._peg_._3308, 1051653_._4_._peg_._2212, 1051653_._4_._peg_._442, 1051653_._4_._peg_._1373, 1051653_._4_._peg_._1375, 1051653_._4_._peg_._1374, 1051653_._4_._peg_._1157, 1051653_._4_._peg_._1252, 1051653_._4_._peg_._1254, 1051653_._4_._peg_._2863, 1051653_._4_._peg_._57, 1051653_._4_._peg_._470, 1051653_._4_._peg_._2272, 1051653_._4_._peg_._1986, 1051653_._4_._peg_._1869, 1051653_._4_._peg_._3375, 1051653_._4_._peg_._3371, 1051653_._4_._peg_._3372, 1051653_._4_._peg_._3373, 1051653_._4_._peg_._3374, 1051653_._4_._peg_._3256, 1051653_._4_._peg_._2616, 1051653_._4_._peg_._2865, 1051653_._4_._peg_._1693, 1051653_._4_._peg_._2267, 1051653_._4_._peg_._1405, 1051653_._4_._peg_._2127, 1051653_._4_._peg_._2126, 1051653_._4_._peg_._2128, 1051653_._4_._peg_._2659, 1051653_._4_._peg_._2134, 1051653_._4_._peg_._545, 1051653_._4_._peg_._2080, 1051653_._4_._peg_._3203, 1051653_._4_._peg_._3204, 1051653_._4_._peg_._2081, 1051653_._4_._peg_._3205, 1051653_._4_._peg_._2568, 1051653_._4_._peg_._417, 1051653_._4_._peg_._1573, 1051653_._4_._peg_._2458, 1051653_._4_._peg_._2460, 1051653_._4_._peg_._1305, 1051653_._4_._peg_._3440, 1051653_._4_._peg_._1180, 1051653_._4_._peg_._1303, 1051653_._4_._peg_._1304, 1051653_._4_._peg_._3439, 1051653_._4_._peg_._626, 1051653_._4_._peg_._627, 1051653_._4_._peg_._628, 1051653_._4_._peg_._1661, 1051653_._4_._peg_._159, 1051653_._4_._peg_._45, 1051653_._4_._peg_._46, 1051653_._4_._peg_._1069, 1051653_._4_._peg_._1070, 1051653_._4_._peg_._1765, 1051653_._4_._peg_._1942, 1051653_._4_._peg_._143, 1051653_._4_._peg_._1939, 1051653_._4_._peg_._3399, 1051653_._4_._peg_._31, 1051653_._4_._peg_._3277, 1051653_._4_._peg_._2584, 1051653_._4_._peg_._1773, 1051653_._4_._peg_._1774, 1051653_._4_._peg_._1775, 1051653_._4_._peg_._327, 1051653_._4_._peg_._1285, 1051653_._4_._peg_._1616, 1051653_._4_._peg_._212, 1051653_._4_._peg_._614, 1051653_._4_._peg_._615, 1051653_._4_._peg_._1314, 1051653_._4_._peg_._2232, 1051653_._4_._peg_._2309, 1051653_._4_._peg_._1317, 1051653_._4_._peg_._2230, 1051653_._4_._peg_._2313, 1051653_._4_._peg_._1315, 1051653_._4_._peg_._2233, 1051653_._4_._peg_._3142, 1051653_._4_._peg_._2211, 1051653_._4_._peg_._2850